Inositol phosphate metabolism in Escherichia sp. 4_1_40B
Subsystem of AGORA 1.03 Escherichia sp. 4_1_40B, a genome-scale metabolic model of Escherichia sp. 4_1_40B. It holds 3 reactions and 1 gene.

1. Myo-Inositol 1-Phosphatase, EC 3.1.3.25
   Water + 1D-myo-inositol 1-phosphate(2-) → myo-inositol + hydrogenphosphate  (cytosol)
   Genes: 457401.3.peg.861

2. Myo-Inositol 3-Phosphatase, EC 3.1.3.25
   Water + 1D-myo-inositol 3-phosphate(2-) → myo-inositol + hydrogenphosphate  (cytosol)
   Genes: 457401.3.peg.861

3. Myo-Inositol 4-Phosphatase, EC 3.1.3.25
   Water + 1D-myo-inositol 4-phosphate(2-) → myo-inositol + hydrogenphosphate  (cytosol)
   Genes: 457401.3.peg.861